AGORA2 Bacteroides pyogenes F0041: Transport, periplasmatic
Organism: Bacteroides pyogenes F0041
213 reactions.

1. 1,2-Diacyl-sn-glycerol (dioctadecanoyl, n-C18:0) diffusion extracellular to periplasm (12DGR180tex)
   1,2-Diacyl-sn-glycerol (dioctadecanoyl, n-C18:0) [extracellular space] <=> 1,2-Diacyl-sn-glycerol (dioctadecanoyl, n-C18:0) [periplasm]

2. 1,2 diacylglycerol transport (extracellular to cytoplasm, n-C18:0), periplasmatic (12DGR180tipp)
   1,2-Diacyl-sn-glycerol (dioctadecanoyl, n-C18:0) [periplasm] => 1,2-Diacyl-sn-glycerol (dioctadecanoyl, n-C18:0) [cytosol]

3. meso-2,6-Diaminoheptanedioate diffusion extracellular to periplasm (26DAP_Mtex)
   meso-2,6-Diaminoheptanedioate [extracellular space] <=> meso-2,6-Diaminoheptanedioate [periplasm]

4. meso-2,6-Diaminoheptanedioate transport via proton symport, reversible, periplasmatic (26DAPt2rpp)
   meso-2,6-Diaminoheptanedioate [periplasm] + proton [periplasm] <=> meso-2,6-Diaminoheptanedioate [cytosol] + proton [cytosol]

5. 4-Aminobenzoate diffusion extracellular to periplasm (4ABZtex)
   4-Aminobenzoate [extracellular space] <=> 4-Aminobenzoate [periplasm]

6. 4-aminobenzoic acid transport via proton symport, periplasmatic (4ABZt2pp)
   4-Aminobenzoate [periplasm] + proton [periplasm] => 4-Aminobenzoate [cytosol] + proton [cytosol]

7. acetate diffusion extracellular to periplasm (ACtex)
   Acetate [extracellular space] <=> Acetate [periplasm]

8. acetate transporter, periplasmatic (ACtrpp)
   Acetate [periplasm] <=> Acetate [cytosol]

9. Adenine diffusion extracellular to periplasm (ADEtex)
   Adenine [extracellular space] <=> Adenine [periplasm]

10. adenine transport in via proton symport, periplasmatic (ADEt2pp)
   Adenine [periplasm] + proton [periplasm] => Adenine [cytosol] + proton [cytosol]

11. Adenosine diffusion extracellular to periplasm (ADNtex)
   Adenosine [extracellular space] <=> Adenosine [periplasm]

12. Adenosine Transport Cnt3, periplasmatic (ADNCNT3tcpp)
   Adenosine [periplasm] + proton [periplasm] <=> Adenosine [cytosol] + proton [cytosol]

13. Adenosylcobalamin diffusion extracellular to periplasm (ADOCBLtex)
   Adenosylcobalamin [extracellular space] <=> Adenosylcobalamin [periplasm]

14. Adenosylcobalamin transport via ABC system, periplasmatic (ADOCBLabcpp)
   Adenosylcobalamin [periplasm] + ATP [cytosol] + Water [cytosol] => Adenosylcobalamin [cytosol] + ADP [cytosol] + proton [cytosol] + hydrogenphosphate [cytosol]

15. L-alanine diffusion extracellular to periplasm (ALA_Ltex)
   L-alanine [extracellular space] <=> L-alanine [periplasm]

16. L-Alanine Reversible Transport via Proton Symport, periplasmatic (ALAt2rpp)
   L-alanine [periplasm] + proton [periplasm] <=> L-alanine [cytosol] + proton [cytosol]

17. L-arginine diffusion extracellular to periplasm (ARG_Ltex)
   L-arginine [extracellular space] <=> L-arginine [periplasm]

18. L arginine transport in via proton symport, periplasmatic (ARGt2pp)
   L-arginine [periplasm] + proton [periplasm] => L-arginine [cytosol] + proton [cytosol]

19. L-asparagine diffusion extracellular to periplasm (ASN_Ltex)
   L-asparagine [extracellular space] <=> L-asparagine [periplasm]

20. L-asparagine reversible transport via proton symport, periplasmatic (ASNt2rpp)
   L-asparagine [periplasm] + proton [periplasm] <=> L-asparagine [cytosol] + proton [cytosol]

21. L-aspartate diffusion extracellular to periplasm (ASP_Ltex)
   L-aspartate [extracellular space] <=> L-aspartate [periplasm]

22. L-aspartate reversible transport via proton symport, periplasmatic (ASPt2rpp)
   L-aspartate [periplasm] + proton [periplasm] <=> L-aspartate [cytosol] + proton [cytosol]

23. Biotin diffusion extracellular to periplasm (BTNtex)
   Biotin [extracellular space] <=> Biotin [periplasm]

24. Biotin transport via ABC system, periplasmatic (BTNabcpp)
   ATP [cytosol] + Biotin [periplasm] + Water [cytosol] => ADP [cytosol] + Biotin [cytosol] + proton [cytosol] + hydrogenphosphate [cytosol]

25. calcium(2+) diffusion extracellular to periplasm (CA2tex), EC 3.6.3.8
   calcium(2+) [extracellular space] <=> calcium(2+) [periplasm]

26. Calcium transport via proton antiport, irreversible, periplasmatic (CAt4ipp)
   calcium(2+) [periplasm] + proton [cytosol] => calcium(2+) [cytosol] + proton [periplasm]

27. Cob(I)alamin diffusion extracellular to periplasm (CBL1tex)
   Cob(I)alamin [extracellular space] <=> Cob(I)alamin [periplasm]

28. Cob(1)alamin transport via ABC system, periplasmatic (CBL1abcpp), EC 3.6.3.33
   ATP [cytosol] + Cob(I)alamin [periplasm] + Water [cytosol] => ADP [cytosol] + Cob(I)alamin [cytosol] + proton [cytosol] + hydrogenphosphate [cytosol]

29. Cob(II)alamin diffusion extracellular to periplasm (CBL2tex)
   Cob(II)alamin [extracellular space] <=> Cob(II)alamin [periplasm]

30. Cob(II)alamin transport via ABC system, periplasmatic (CBL2abcpp)
   ATP [cytosol] + Cob(II)alamin [periplasm] + Water [cytosol] => ADP [cytosol] + Cob(II)alamin [cytosol] + proton [cytosol] + hydrogenphosphate [cytosol]

31. cadmium transport out via ABC system, periplasmatic (CD2abc1pp)
   ATP [cytosol] + Cadmium [cytosol] + Water [cytosol] => ADP [cytosol] + Cadmium [periplasm] + proton [cytosol] + hydrogenphosphate [cytosol]

32. cadmium transport out via antiport, reversible, periplasmatic (CD2t6rpp)
   Cadmium [cytosol] + proton [periplasm] + potassium [periplasm] <=> Cadmium [periplasm] + proton [cytosol] + potassium [cytosol]

33. Cadmium diffusion extracellular to periplasm (CD2tex)
   Cadmium [extracellular space] <=> Cadmium [periplasm]

34. potassium transport via uniport reversible (facilitated diffusion), periplasmatic (Kt1rpp)
   potassium [periplasm] <=> potassium [cytosol]

35. potassium proton antiporter irreversible, periplasmatic (Kt3pp)
   proton [periplasm] + potassium [cytosol] => proton [cytosol] + potassium [periplasm]

36. potassium diffusion extracellular to periplasm (Ktex)
   potassium [extracellular space] <=> potassium [periplasm]

37. ZN2t4, periplasmatic (ZN2t4pp)
   proton [periplasm] + potassium [periplasm] + Zinc [cytosol] <=> proton [cytosol] + potassium [cytosol] + Zinc [periplasm]

38. Zinc diffusion extracellular to periplasm (ZN2tex)
   Zinc [extracellular space] <=> Zinc [periplasm]

39. zinc transport via ABC system, periplasmatic (ZNabcpp), EC 3.6.3.5
   ATP [cytosol] + Water [cytosol] + Zinc [periplasm] => ADP [cytosol] + proton [cytosol] + hydrogenphosphate [cytosol] + Zinc [cytosol]

40. Cholesterol uptake (extracellular), periplasmatic (CHSTEROLuppp)
   cholesterol [periplasm] => cholesterol [cytosol]

41. Citrate diffusion extracellular to periplasm (CITtex)
   Citrate [extracellular space] <=> Citrate [periplasm]

42. iron (III) dicitrate transport via ABC system, periplasmatic (FEDCabcpp)
   ATP [cytosol] + 2 Citrate [periplasm] + Fe3+ [periplasm] + Water [cytosol] => ADP [cytosol] + 2 Citrate [cytosol] + Fe3+ [cytosol] + proton [cytosol] + hydrogenphosphate [cytosol]

43. Chloride diffusion extracellular to periplasm (CLtex)
   Chloride [extracellular space] <=> Chloride [periplasm]

44. Major Facilitator(MFS) TCDB:2.A.1.14.6, periplasmatic (r2137pp)
   Chloride [periplasm] <=> Chloride [cytosol]

45. carbon dioxide diffusion extracellular to periplasm (CO2tex)
   Carbon dioxide [extracellular space] <=> Carbon dioxide [periplasm]

46. CO2 Transporter via Diffusion, periplasmatic (CO2tpp)
   Carbon dioxide [periplasm] <=> Carbon dioxide [cytosol]

47. Co2+ diffusion extracellular to periplasm (COBALT2tex)
   Co2+ [extracellular space] <=> Co2+ [periplasm]

48. cobalt transport in/out via permease (no H+), periplasmatic (COBALTt5pp)
   Co2+ [cytosol] <=> Co2+ [periplasm]

49. chromate transport out via proton antiport, periplasmatic (CRO4t3pp)
   chromate [cytosol] + proton [periplasm] <=> chromate [periplasm] + proton [cytosol]

50. chromate diffusion extracellular to periplasm (CRO4tex)
   chromate [extracellular space] <=> chromate [periplasm]

51. Cu2+ diffusion extracellular to periplasm (CU2tex)
   Cu2+ [extracellular space] <=> Cu2+ [periplasm]

52. Copper transport via ABC system, periplasmatic (Cuabcpp)
   ATP [cytosol] + Cu2+ [periplasm] + Water [cytosol] => ADP [cytosol] + Cu2+ [cytosol] + proton [cytosol] + hydrogenphosphate [cytosol]

53. Copper export via ATPase, periplasmatic (Cut1pp)
   ATP [cytosol] + Cu2+ [cytosol] + Water [cytosol] => ADP [cytosol] + Cu2+ [periplasm] + proton [cytosol] + hydrogenphosphate [cytosol]

54. L-cysteine diffusion extracellular to periplasm (CYS_Ltex)
   L-cysteine [extracellular space] <=> L-cysteine [periplasm]

55. L-cysteine reversible transport via proton symport, periplasmatic (CYSt2rpp)
   L-cysteine [periplasm] + proton [periplasm] <=> L-cysteine [cytosol] + proton [cytosol]

56. Cytidine diffusion extracellular to periplasm (CYTDtex)
   Cytidine [extracellular space] <=> Cytidine [periplasm]

57. Cytidine Transport in via Proton Symport, Reversible, periplasmatic (CYTDt2rpp)
   Cytidine [periplasm] + proton [periplasm] <=> Cytidine [cytosol] + proton [cytosol]

58. 2-deoxyadenosine diffusion extracellular to periplasm (DAD_2tex)
   2-deoxyadenosine [extracellular space] <=> 2-deoxyadenosine [periplasm]

59. deoxyadenosine transport in via proton symport reversible, periplasmatic (DADNt2rpp)
   2-deoxyadenosine [periplasm] + proton [periplasm] <=> 2-deoxyadenosine [cytosol] + proton [cytosol]

60. Deoxycytidine diffusion extracellular to periplasm (DCYTtex)
   Deoxycytidine [extracellular space] <=> Deoxycytidine [periplasm]

61. deoxycytidine transport in via proton symport reversible, periplasmatic (DCYTt2rpp)
   Deoxycytidine [periplasm] + proton [periplasm] <=> Deoxycytidine [cytosol] + proton [cytosol]

62. Deoxyguanosine diffusion extracellular to periplasm (DGSNtex)
   Deoxyguanosine [extracellular space] <=> Deoxyguanosine [periplasm]

63. deoxyguanosine transport in via proton symport, periplasmatic (DGSNt2pp)
   Deoxyguanosine [periplasm] + proton [periplasm] => Deoxyguanosine [cytosol] + proton [cytosol]

64. Deoxyinosine diffusion extracellular to periplasm (DINtex)
   Deoxyinosine [extracellular space] <=> Deoxyinosine [periplasm]

65. deoxyinosine transport in via proton symport, periplasmatic (DINSt2pp)
   Deoxyinosine [periplasm] + proton [periplasm] => Deoxyinosine [cytosol] + proton [cytosol]

66. Deoxyuridine diffusion extracellular to periplasm (DURItex)
   Deoxyuridine [extracellular space] <=> Deoxyuridine [periplasm]

67. deoxyuridine transport in via proton symport, periplasmatic (DURIt2pp)
   Deoxyuridine [periplasm] + proton [periplasm] => Deoxyuridine [cytosol] + proton [cytosol]

68. Fe2+ diffusion extracellular to periplasm (FE2tex)
   Fe2+ [extracellular space] <=> Fe2+ [periplasm]

69. iron (II) transport via ABC system, periplasmatic (FE2abcpp)
   ATP [cytosol] + Fe2+ [periplasm] + Water [cytosol] => ADP [cytosol] + Fe2+ [cytosol] + proton [cytosol] + hydrogenphosphate [cytosol]

70. Fe3+ diffusion extracellular to periplasm (FE3tex)
   Fe3+ [extracellular space] <=> Fe3+ [periplasm]

71. iron (III) transport via ABC system, periplasmatic (FE3abcpp), EC 3.6.3.30
   ATP [cytosol] + Fe3+ [periplasm] + Water [cytosol] => ADP [cytosol] + Fe3+ [cytosol] + proton [cytosol] + hydrogenphosphate [cytosol]

72. Folate diffusion extracellular to periplasm (FOLtex)
   Folate [extracellular space] <=> Folate [periplasm]

73. Folate transport via ECF transporter, periplasmatic (FOLabcpp)
   ATP [cytosol] + Folate [periplasm] + Water [cytosol] => ADP [cytosol] + Folate [cytosol] + proton [cytosol] + hydrogenphosphate [cytosol]

74. Formate diffusion extracellular to periplasm (FORtex)
   Formate [extracellular space] <=> Formate [periplasm]

75. formate transport via diffusion, periplasmatic (FORtpp)
   Formate [periplasm] <=> Formate [cytosol]

76. Fumarate diffusion extracellular to periplasm (FUMtex)
   Fumarate [extracellular space] <=> Fumarate [periplasm]

77. fumarate irreversible transport via symport, periplasmatic (FUMt2pp)
   Fumarate [periplasm] + proton [periplasm] => Fumarate [cytosol] + proton [cytosol]

78. galactitol diffusion extracellular to periplasm (GALTtex)
   galactitol [extracellular space] <=> galactitol [periplasm]

79. Galactitol transport via PEP:Pyr PTS, periplasmatic (GALTptspp)
   galactitol [periplasm] + Phosphoenolpyruvate [cytosol] => Galactitol 1-phosphate [cytosol] + Pyruvate [cytosol]

80. Transport of Pyruvate Reversible via Proton Symport, periplasmatic (PYRt2rpp)
   proton [periplasm] + Pyruvate [periplasm] <=> proton [cytosol] + Pyruvate [cytosol]

81. D-glucose diffusion extracellular to periplasm (GLC_Dtex)
   D-glucose [extracellular space] <=> D-glucose [periplasm]

82. D-glucose transport via ABC system, periplasmatic (GLCabcpp), EC 3.6.3.17
   ATP [cytosol] + D-glucose [periplasm] + Water [cytosol] => ADP [cytosol] + D-glucose [cytosol] + proton [cytosol] + hydrogenphosphate [cytosol]

83. L-glutamine diffusion extracellular to periplasm (GLN_Ltex)
   L-glutamine [extracellular space] <=> L-glutamine [periplasm]

84. L-glutamine reversible transport via proton symport, periplasmatic (GLNt2rpp)
   L-glutamine [periplasm] + proton [periplasm] <=> L-glutamine [cytosol] + proton [cytosol]

85. L-glutamate diffusion extracellular to periplasm (GLU_Ltex)
   L-glutamate [extracellular space] <=> L-glutamate [periplasm]

86. L-glutamate transport via proton symport, reversible, periplasmatic (GLUt2rpp)
   L-glutamate [periplasm] + proton [periplasm] <=> L-glutamate [cytosol] + proton [cytosol]

87. Glycerol diffusion extracellular to periplasm (GLYCtex)
   Glycerol [extracellular space] <=> Glycerol [periplasm]

88. Glycerol Transport via Channel, periplasmatic (GLYCtpp)
   Glycerol [cytosol] <=> Glycerol [periplasm]

89. Glycine diffusion extracellular to periplasm (GLYtex)
   Glycine [extracellular space] <=> Glycine [periplasm]

90. Glycine Reversible Transport via Proton Symport, periplasmatic (GLYt2rpp)
   Glycine [periplasm] + proton [periplasm] <=> Glycine [cytosol] + proton [cytosol]

91. Guanosine diffusion extracellular to periplasm (GSNtex)
   Guanosine [extracellular space] <=> Guanosine [periplasm]

92. Guanosine Transport in via Proton Symport Reversible, periplasmatic (GSNt2rpp)
   Guanosine [periplasm] + proton [periplasm] <=> Guanosine [cytosol] + proton [cytosol]

93. Oxidized glutathione diffusion extracellular to periplasm (GTHOXtex)
   Oxidized glutathione [extracellular space] <=> Oxidized glutathione [periplasm]

94. oxidized glutathione irreversible uniport, periplasmatic (GTHOXti3pp)
   Oxidized glutathione [periplasm] => Oxidized glutathione [cytosol]

95. Guanine diffusion extracellular to periplasm (GUAtex)
   Guanine [extracellular space] <=> Guanine [periplasm]

96. guanine transport in via proton symport, periplasmatic (GUAt2pp)
   Guanine [periplasm] + proton [periplasm] => Guanine [cytosol] + proton [cytosol]

97. Water diffusion extracellular to periplasm (H2Otex)
   Water [extracellular space] <=> Water [periplasm]

98. H2O Transport via Diffusion, periplasmatic (H2Otpp)
   Water [periplasm] <=> Water [cytosol]

99. hydrogen transport, periplasmatic (H2tdpp)
   Hydrogen [cytosol] <=> Hydrogen [periplasm]

100. Hydrogen diffusion extracellular to periplasm (H2tex)
   Hydrogen [extracellular space] <=> Hydrogen [periplasm]

101. Mercury (Hg+2) ABC transporter, periplasmatic (HG2abcpp)
   ATP [cytosol] + Water [cytosol] + Hg2+ [cytosol] => ADP [cytosol] + proton [cytosol] + Hg2+ [periplasm] + hydrogenphosphate [cytosol]

102. Hg2+ diffusion extracellular to periplasm (HG2tex)
   Hg2+ [extracellular space] <=> Hg2+ [periplasm]

103. L-histidine diffusion extracellular to periplasm (HIS_Ltex)
   L-histidine [extracellular space] <=> L-histidine [periplasm]

104. L-histidine reversible transport via proton symport, periplasmatic (HISt2rpp)
   proton [periplasm] + L-histidine [periplasm] <=> proton [cytosol] + L-histidine [cytosol]

105. Hypoxanthine diffusion extracellular to periplasm (HXANtex)
   Hypoxanthine [extracellular space] <=> Hypoxanthine [periplasm]

106. Hypoxanthine transport irreversible, periplasmatic (HYXNtipp)
   Hypoxanthine [periplasm] => Hypoxanthine [cytosol]

107. proton diffusion extracellular to periplasm (Htex)
   proton [extracellular space] <=> proton [periplasm]

108. L-isoleucine diffusion extracellular to periplasm (ILE_Ltex)
   L-isoleucine [extracellular space] <=> L-isoleucine [periplasm]

109. L-isoleucine reversible transport via proton symport, periplasmatic (ILEt2rpp)
   proton [periplasm] + L-isoleucine [periplasm] <=> proton [cytosol] + L-isoleucine [cytosol]

110. Inosine diffusion extracellular to periplasm (INStex)
   Inosine [extracellular space] <=> Inosine [periplasm]

111. Inosine Transport in via Proton Symport, Reversible, periplasmatic (INSt2pp)
   proton [periplasm] + Inosine [periplasm] <=> proton [cytosol] + Inosine [cytosol]

112. Isobutyrate, 2-Methylpropanoate diffusion extracellular to periplasm (ISOBUTtex)
   Isobutyrate, 2-Methylpropanoate [extracellular space] <=> Isobutyrate, 2-Methylpropanoate [periplasm]

113. Isobutyrate transport via proton symport, periplasmatic (ISOBUTt2rpp)
   proton [periplasm] + Isobutyrate, 2-Methylpropanoate [periplasm] <=> proton [cytosol] + Isobutyrate, 2-Methylpropanoate [cytosol]

114. Isocaproate diffusion extracellular to periplasm (ISOCAPRtex)
   Isocaproate [extracellular space] <=> Isocaproate [periplasm]

115. Isocaproate transport via proton symport, periplasmatic (ISOCAPRt2rpp)
   proton [periplasm] + Isocaproate [periplasm] <=> proton [cytosol] + Isocaproate [cytosol]

116. Isovalerate, 3-Methylbutanoate diffusion extracellular to periplasm (ISOVALtex)
   Isovalerate, 3-Methylbutanoate [extracellular space] <=> Isovalerate, 3-Methylbutanoate [periplasm]

117. Isovalerate transport via proton symport, periplasmatic (ISOVALt2rpp)
   proton [periplasm] + Isovalerate, 3-Methylbutanoate [periplasm] <=> proton [cytosol] + Isovalerate, 3-Methylbutanoate [cytosol]

118. D-lactate diffusion extracellular to periplasm (LAC_Dtex)
   D-lactate [extracellular space] <=> D-lactate [periplasm]

119. D-Lactate Transport via Proton Symport, periplasmatic (D_LACt2pp)
   proton [periplasm] + D-lactate [periplasm] <=> proton [cytosol] + D-lactate [cytosol]

120. L-lactate diffusion extracellular to periplasm (LAC_Ltex)
   L-lactate [extracellular space] <=> L-lactate [periplasm]

121. L-lactate reversible transport via proton symport irreversible, periplasmatic (L_LACt2pp)
   proton [periplasm] + L-lactate [periplasm] => proton [cytosol] + L-lactate [cytosol]

122. Lactose diffusion extracellular to periplasm (LCTStex)
   Lactose [extracellular space] <=> Lactose [periplasm]

123. lactose transport via ABC system (import), periplasmatic (LCTSabcpp)
   ATP [cytosol] + Water [cytosol] + Lactose [periplasm] => ADP [cytosol] + proton [cytosol] + Lactose [cytosol] + hydrogenphosphate [cytosol]

124. L-leucine diffusion extracellular to periplasm (LEU_Ltex)
   L-leucine [extracellular space] <=> L-leucine [periplasm]

125. L-leucine reversible transport via proton symport, periplasmatic (LEUt2rpp)
   proton [periplasm] + L-leucine [periplasm] <=> proton [cytosol] + L-leucine [cytosol]

126. L-lysine diffusion extracellular to periplasm (LYS_Ltex)
   L-lysine [extracellular space] <=> L-lysine [periplasm]

127. L-lysine transport out via proton antiport reversible, periplasmatic (LYSt3rpp)
   proton [periplasm] + L-lysine [cytosol] <=> proton [cytosol] + L-lysine [periplasm]

128. Maltose diffusion extracellular to periplasm (MALTtex)
   Maltose [extracellular space] <=> Maltose [periplasm]

129. maltose transport via ABC system, periplasmatic (MALTabcpp), EC 3.6.3.19
   ATP [cytosol] + Water [cytosol] + Maltose [periplasm] => ADP [cytosol] + proton [cytosol] + Maltose [cytosol] + hydrogenphosphate [cytosol]

130. D-Mannose diffusion extracellular to periplasm (MANtex)
   D-Mannose [extracellular space] <=> D-Mannose [periplasm]

131. mannose transport via ABC transporter, periplasmatic (MANabcpp)
   ATP [cytosol] + Water [cytosol] + D-Mannose [periplasm] => ADP [cytosol] + proton [cytosol] + D-Mannose [cytosol] + hydrogenphosphate [cytosol]

132. L-methionine diffusion extracellular to periplasm (MET_Ltex)
   L-methionine [extracellular space] <=> L-methionine [periplasm]

133. L-methionine reversible transport via proton symport, periplasmatic (METt2rpp)
   proton [periplasm] + L-methionine [periplasm] <=> proton [cytosol] + L-methionine [cytosol]

134. magnesium diffusion extracellular to periplasm (MG2tex)
   magnesium [extracellular space] <=> magnesium [periplasm]

135. magnesium transport via ABC system, periplasmatic (MG2abcpp)
   ATP [cytosol] + Water [cytosol] + magnesium [periplasm] => ADP [cytosol] + proton [cytosol] + magnesium [cytosol] + hydrogenphosphate [cytosol]

136. magnesium transport in/out via permease (no H+), periplasmatic (MGt5pp)
   magnesium [cytosol] <=> magnesium [periplasm]

137. Menaquinone Secretion/ Uptake (Menaquinone 8), periplasmatic (MK8tpp)
   Menaquinone 8 [cytosol] <=> Menaquinone 8 [periplasm]

138. Menaquinone 8 diffusion extracellular to periplasm (MQN8tex)
   Menaquinone 8 [extracellular space] <=> Menaquinone 8 [periplasm]

139. Mn2+ diffusion extracellular to periplasm (MN2tex)
   Mn2+ [extracellular space] <=> Mn2+ [periplasm]

140. manganese transport in via proton symport, periplasmatic (MNt2pp)
   proton [periplasm] + Mn2+ [periplasm] => proton [cytosol] + Mn2+ [cytosol]

141. Sodium diffusion extracellular to periplasm (NA1tex)
   Sodium [extracellular space] <=> Sodium [periplasm]

142. Nicotinic acid transport by proton symport reversible, periplasmatic (NACt2rpp)
   proton [cytosol] + Nicotinate [cytosol] <=> proton [periplasm] + Nicotinate [periplasm]

143. Nicotinate diffusion extracellular to periplasm (NACtex)
   Nicotinate [extracellular space] <=> Nicotinate [periplasm]

144. Sodium Proton Antiporter (H:Na Is 1:1), periplasmatic (NAt3_1pp)
   proton [periplasm] + Sodium [cytosol] <=> proton [cytosol] + Sodium [periplasm]

145. Nicotinamide transport by proton symport reversible, periplasmatic (NCAMt2rpp)
   proton [cytosol] + Nicotinamide [cytosol] <=> proton [periplasm] + Nicotinamide [periplasm]

146. Nicotinamide diffusion extracellular to periplasm (NCAMtex)
   Nicotinamide [extracellular space] <=> Nicotinamide [periplasm]

147. Transport of Ammonium ion, periplasmatic (NH4tbpp)
   Ammonium [periplasm] <=> Ammonium [cytosol]

148. Ammonium diffusion extracellular to periplasm (NH4tex)
   Ammonium [extracellular space] <=> Ammonium [periplasm]

149. Nitrate diffusion extracellular to periplasm (NO3tex)
   Nitrate [extracellular space] <=> Nitrate [periplasm]

150. nitrate transport via ABC system, periplasmatic (NO3abcpp), EC 3.6.3.26
   ATP [cytosol] + Water [cytosol] + Nitrate [periplasm] => ADP [cytosol] + proton [cytosol] + Nitrate [cytosol] + hydrogenphosphate [cytosol]

151. O2 transport in via diffusion, periplasmatic (O2t5ipp)
   O2 [periplasm] => O2 [cytosol]

152. O2 diffusion extracellular to periplasm (O2tex)
   O2 [extracellular space] <=> O2 [periplasm]

153. Ornithine diffusion extracellular to periplasm (ORNtex)
   Ornithine [extracellular space] <=> Ornithine [periplasm]

154. orntithine reversible transport in via proton symport, periplasmatic (ORNt2rpp)
   proton [periplasm] + Ornithine [periplasm] <=> proton [cytosol] + Ornithine [cytosol]

155. Orotate Transporter, periplasmatic (OROtepp)
   proton [periplasm] + Orotate [periplasm] => proton [cytosol] + Orotate [cytosol]

156. Lead diffusion extracellular to periplasm (PBtex)
   Lead [extracellular space] <=> Lead [periplasm]

157. Lead (Pb+2) ABC transporter, periplasmatic (PBtpp)
   ATP [cytosol] + Water [cytosol] + Lead [cytosol] => ADP [cytosol] + proton [cytosol] + Lead [periplasm] + hydrogenphosphate [cytosol]

158. Protoheme diffusion extracellular to periplasm (PHEMEtex)
   Protoheme [extracellular space] <=> Protoheme [periplasm]

159. Heme transport via ABC system, periplasmatic (HEMEtipp)
   ATP [cytosol] + Water [cytosol] + Protoheme [periplasm] => ADP [cytosol] + proton [cytosol] + Protoheme [cytosol] + hydrogenphosphate [cytosol]

160. L-phenylalanine diffusion extracellular to periplasm (PHE_Ltex)
   L-phenylalanine [extracellular space] <=> L-phenylalanine [periplasm]

161. L-phenylalanine reversible transport via proton symport, periplasmatic (PHEt2rpp)
   proton [periplasm] + L-phenylalanine [periplasm] <=> proton [cytosol] + L-phenylalanine [cytosol]

162. phosphate transport via ABC system, periplasmatic (PIabcpp)
   ATP [cytosol] + Water [cytosol] + hydrogenphosphate [periplasm] => ADP [cytosol] + proton [cytosol] + 2 hydrogenphosphate [cytosol]

163. PIt6b irreversible, periplasmatic (PIt6bipp)
   proton [periplasm] + hydrogenphosphate [periplasm] => proton [cytosol] + hydrogenphosphate [cytosol]

164. PIt7ir, periplasmatic (PIt7irpp)
   3 Sodium [periplasm] + hydrogenphosphate [periplasm] => 3 Sodium [cytosol] + hydrogenphosphate [cytosol]

165. hydrogenphosphate diffusion extracellular to periplasm (PItex)
   hydrogenphosphate [extracellular space] <=> hydrogenphosphate [periplasm]

166. (R)-Pantothenate diffusion extracellular to periplasm (PNTO_Rtex)
   (R)-Pantothenate [extracellular space] <=> (R)-Pantothenate [periplasm]

167. Pantothenate transport via ECF transporter, periplasmatic (PNTOabcpp)
   ATP [cytosol] + Water [cytosol] + (R)-Pantothenate [periplasm] => ADP [cytosol] + proton [cytosol] + hydrogenphosphate [cytosol] + (R)-Pantothenate [cytosol]

168. Propionate transport via proton symport reversible, periplasmatic (PPAt2rpp)
   proton [cytosol] + Propionate [cytosol] <=> proton [periplasm] + Propionate [periplasm]

169. propionate diffusion extracellular to periplasm (PPAtex)
   Propionate [extracellular space] <=> Propionate [periplasm]

170. Diphosphate export via proton symport, periplasmatic (PPIt2epp)
   proton [cytosol] + Diphosphate [cytosol] => proton [periplasm] + Diphosphate [periplasm]

171. Diphosphate diffusion extracellular to periplasm (PPItex)
   Diphosphate [extracellular space] <=> Diphosphate [periplasm]

172. L-proline diffusion extracellular to periplasm (PRO_Ltex)
   L-proline [extracellular space] <=> L-proline [periplasm]

173. L-Proline Reversible Transport via Proton Symport, periplasmatic (PROt2rpp)
   proton [periplasm] + L-proline [periplasm] <=> proton [cytosol] + L-proline [cytosol]

174. Putrescine diffusion extracellular to periplasm (PTRCtex)
   Putrescine [extracellular space] <=> Putrescine [periplasm]

175. putrescine transport in via proton symport, periplasmatic (PTRCt2pp)
   proton [periplasm] + Putrescine [periplasm] => proton [cytosol] + Putrescine [cytosol]

176. Pyridoxamine diffusion extracellular to periplasm (PYDAMtex)
   Pyridoxamine [extracellular space] <=> Pyridoxamine [periplasm]

177. Pyridoxamine transport via ECF transporter, periplasmatic (PYDAMabcpp)
   ATP [cytosol] + Water [cytosol] + Pyridoxamine [periplasm] => ADP [cytosol] + proton [cytosol] + hydrogenphosphate [cytosol] + Pyridoxamine [cytosol]

178. Pyridoxine diffusion extracellular to periplasm (PYDXNtex)
   Pyridoxine [extracellular space] <=> Pyridoxine [periplasm]

179. Pyridoxine transport via ECF transporter, periplasmatic (PYDXNabcpp)
   ATP [cytosol] + Water [cytosol] + Pyridoxine [periplasm] => ADP [cytosol] + proton [cytosol] + hydrogenphosphate [cytosol] + Pyridoxine [cytosol]

180. Pyridoxal diffusion extracellular to periplasm (PYDXtex)
   Pyridoxal [extracellular space] <=> Pyridoxal [periplasm]

181. Pyridoxal transport via ECF transporter, periplasmatic (PYDXabcpp)
   ATP [cytosol] + Water [cytosol] + Pyridoxal [periplasm] => ADP [cytosol] + proton [cytosol] + hydrogenphosphate [cytosol] + Pyridoxal [cytosol]

182. pyruvate diffusion extracellular to periplasm (PYRtex)
   Pyruvate [extracellular space] <=> Pyruvate [periplasm]

183. Riboflavin diffusion extracellular to periplasm (RIBFLVtex)
   Riboflavin [extracellular space] <=> Riboflavin [periplasm]

184. riboflavin transport in via proton symport reversible, periplasmatic (RIBFLVt2rpp)
   proton [periplasm] + Riboflavin [periplasm] <=> proton [cytosol] + Riboflavin [cytosol]

185. L-serine diffusion extracellular to periplasm (SER_Ltex)
   L-serine [extracellular space] <=> L-serine [periplasm]

186. L-serine reversible transport via proton symport, periplasmatic (SERt2rpp)
   proton [periplasm] + L-serine [periplasm] <=> proton [cytosol] + L-serine [cytosol]

187. Siroheme diffusion extracellular to periplasm (SHEMEtex)
   Siroheme [extracellular space] <=> Siroheme [periplasm]

188. Siroheme transport via ABC system, periplasmatic (SHEMEabcpp)
   ATP [cytosol] + Water [cytosol] + Siroheme [periplasm] => ADP [cytosol] + proton [cytosol] + hydrogenphosphate [cytosol] + Siroheme [cytosol]

189. sulfate diffusion extracellular to periplasm (SO4tex)
   sulfate [extracellular space] <=> sulfate [periplasm]

190. sulfate transport in via proton symport, periplasmatic (SO4t2pp)
   proton [periplasm] + sulfate [periplasm] <=> proton [cytosol] + sulfate [cytosol]

191. Spermidine diffusion extracellular to periplasm (SPMDtex)
   Spermidine [extracellular space] <=> Spermidine [periplasm]

192. spermidine transport via ABC system, periplasmatic (SPMDabcpp), EC 3.6.3.31
   ATP [cytosol] + Water [cytosol] + Spermidine [periplasm] => ADP [cytosol] + proton [cytosol] + hydrogenphosphate [cytosol] + Spermidine [cytosol]

193. Succinate diffusion extracellular to periplasm (SUCCtex)
   Succinate [extracellular space] <=> Succinate [periplasm]

194. succinate transport via proton symport, periplasmatic (SUCCt2rpp)
   proton [periplasm] + Succinate [periplasm] <=> proton [cytosol] + Succinate [cytosol]

195. Thiamin diffusion extracellular to periplasm (THMtex)
   Thiamin [extracellular space] <=> Thiamin [periplasm]

196. thiamine transport via ABC system, periplasmatic (THMabcpp)
   ATP [cytosol] + Water [cytosol] + Thiamin [periplasm] => ADP [cytosol] + proton [cytosol] + hydrogenphosphate [cytosol] + Thiamin [cytosol]

197. L-threonine diffusion extracellular to periplasm (THR_Ltex)
   L-threonine [extracellular space] <=> L-threonine [periplasm]

198. L-threonine reversible transport via proton symport, periplasmatic (THRt2rpp)
   proton [periplasm] + L-threonine [periplasm] <=> proton [cytosol] + L-threonine [cytosol]

199. Thymidine diffusion extracellular to periplasm (THYMDtex)
   Thymidine [extracellular space] <=> Thymidine [periplasm]

200. Thymidine Transport in via Proton Symport Reversible, periplasmatic (THMDt2rpp)
   proton [periplasm] + Thymidine [periplasm] <=> proton [cytosol] + Thymidine [cytosol]

201. L-tryptophan diffusion extracellular to periplasm (TRP_Ltex)
   L-tryptophan [extracellular space] <=> L-tryptophan [periplasm]

202. L-tryptophan reversible transport via proton symport, periplasmatic (TRPt2rpp)
   proton [periplasm] + L-tryptophan [periplasm] <=> proton [cytosol] + L-tryptophan [cytosol]

203. L-tyrosine diffusion extracellular to periplasm (TYR_Ltex)
   L-tyrosine [extracellular space] <=> L-tyrosine [periplasm]

204. L-tyrosine reversible transport via proton symport, periplasmatic (TYRt2rpp)
   proton [periplasm] + L-tyrosine [periplasm] <=> proton [cytosol] + L-tyrosine [cytosol]

205. uracil diffusion extracellular to periplasm (URAtex)
   uracil [extracellular space] <=> uracil [periplasm]

206. uracil transport in via proton symport, periplasmatic (URAt2pp)
   proton [periplasm] + uracil [periplasm] => proton [cytosol] + uracil [cytosol]

207. Uridine diffusion extracellular to periplasm (URItex)
   Uridine [extracellular space] <=> Uridine [periplasm]

208. Uridine Transport in via Proton Symport Reversible, periplasmatic (URIt2rpp)
   proton [periplasm] + Uridine [periplasm] <=> proton [cytosol] + Uridine [cytosol]

209. L-valine diffusion extracellular to periplasm (VAL_Ltex)
   L-valine [extracellular space] <=> L-valine [periplasm]

210. L-valine reversible transport via proton symport, periplasmatic (VALt2rpp)
   proton [periplasm] + L-valine [periplasm] <=> proton [cytosol] + L-valine [cytosol]

211. Xanthine diffusion extracellular to periplasm (XANtex)
   Xanthine [extracellular space] <=> Xanthine [periplasm]

212. xanthine transport in via proton symport, periplasmatic (XANt2pp)
   proton [periplasm] + Xanthine [periplasm] => proton [cytosol] + Xanthine [cytosol]

213. Diffusion, periplasmatic (r0871pp)
   Pyridoxal 5-phosphate [periplasm] <=> Pyridoxal 5-phosphate [cytosol]